Model Exported from COBRA Toolbox (ssbio/c_trachomatis), a genome-scale metabolic model of an organism or community that the file does not name: subsystems with one or two reactions
The model file names no subsystems; reactions are grouped by the subsystem or pathway that their identifiers have in BiGG, VMH, KEGG or MetaCyc, so a group may be only a fragment of its pathway.

Pyruvate metabolism
1. phoephoenolpyruvate synthetase, EC 2.7.9.2
   Phosphate + AMP + Phosphoenolpyruvate => H2O + ATP + Pyruvate  (cytosol)
   Genes: unknown gene
2. (S)-Malate:(acceptor) oxidoreductase, EC 1.1.5.4
   FAD + H+ + L-Malate => Oxaloacetate + FADH2  (cytosol)
   Genes: unknown gene

(aminomethyl)phosphonate degradation
1. diphosphate phosphohydrolase, EC 3.6.1.1
   H2O + PPi => 2 Phosphate + H+  (cytosol)
   Genes: CTL0141

Lipoic acid metabolism
1. ATP:lipoate adenylyltransferase, EC 2.7.7.63
   ATP + Lipoate => PPi + Lipoyl-AMP  (cytosol)
   Genes: CTL0537
2. ATP:lipoate adenylyltransferase, EC 2.7.7.63
   ATP + (R)-Lipoic acid => PPi + Lipoyl-AMP  (cytosol)
   Genes: CTL0537

Lysine degradation
1. 6-Amino-2-oxohexanoate cyclation
   2-Oxo-6-aminocaproate => H2O + H+ + delta1-Piperideine-2-carboxylate  (cytosol)
   Genes: unknown gene
2. L-2-Aminoadipate-6-semialdehyde:NAD+ 6-oxidoreductase, EC 1.2.1.31
   NADH + 2 H+ + L-2-Aminoadipate => H2O + NAD + 2-Aminoadipate 6-semialdehyde  (cytosol)
   Genes: unknown gene

9-decynoate biosynthesis
1. acyl-[acyl-carrier-protein] synthetase  (n-C10:0), EC 6.2.1.20
   ATP + Decanoate + ACP => PPi + AMP + H+ + Decanoyl-ACP  (cytosol)
   Genes: CTL0488

L-lysine degradation VII
1. RXN-8243
   H2O2 + 2-Oxo-6-aminocaproate => H2O + CO2 + 5-Aminopentanoate  (cytosol)
   Genes: unknown gene

biotin biosynthesis I
1. 3-oxo-glutaryl-[acp] methyl ester synthase
   Malonyl-acyl-carrierprotein- + Malonyl-acp-methyl-ester <=> CO2 + ACP + 3-Ketoglutaryl-ACP-methyl-ester  (cytosol)
   Genes: CTL0139
2. RXN-11479, EC 2.3.1.41
   Malonyl-acyl-carrierprotein- + Glutaryl-ACP-methyl-esters => CO2 + ACP + 3-Ketopimeloyl-ACP-methyl-esters  (cytosol)
   Genes: CTL0139

iron reduction and absorption
1. Fe2+:NAD+ oxidoreductase, EC 1.16.1.7
   NAD + 2 Fe2+ <=> NADH + H+ + 2 fe3  (cytosol)
   Genes: unknown gene

Propanoate metabolism
1. Malonyl-CoA:pyruvate carboxytransferase, EC 2.1.3.1
   Acetyl-CoA + Oxaloacetate => Pyruvate + Malonyl-CoA  (cytosol)
   Genes: unknown gene

Citrate cycle (TCA cycle)
1. (S)-malate hydro-lyase (fumarate-forming), EC 4.2.1.2
   H2O + Fumarate => L-Malate  (cytosol)
   Genes: unknown gene
2. Succinate:CoA ligase (GDP-forming), EC 6.2.1.4
   CoA + Succinate + GTP => Phosphate + GDP + Succinyl-CoA  (cytosol)
   Genes: unknown gene

Lipid A-core biosynthesis (E. coli K-12)
1. heptosyltransferase I (LPS core synthesis), EC 2.4.-.-
   3 H+ + kdo2-lipid a + ADP-L-glycero-D-manno-heptose => ADP + heptosyl-kdo2-lipidA  (cytosol)
   Genes: unknown gene
2. heptosyltransferase II (LPS core synthesis), EC 2.-.-.-
   ADP-L-glycero-D-manno-heptose + heptosyl-kdo2-lipidA => ADP + heptosyl-heptosyl-kdo2-lipidA  (cytosol)
   Genes: unknown gene

Vitamin B6 metabolism
1. Pyridoxal 5-phosphate synthase
   L-Glutamine + Glyceraldehyde3-phosphate + D-Ribulose5-phosphate => 3 H2O + Phosphate + Pyridoxal phosphate + L-Glutamate + H+  (cytosol)
   Genes: unknown gene

Phenylalanine metabolism
1. acetaldehyde:NAD+ oxidoreductase (CoA-acetylating), EC 1.2.1.10
   NADH + Acetyl-CoA + H+ => NAD + CoA + Acetaldehyde  (cytosol)
   Genes: unknown gene
2. L-Phenylalanine:2-oxoglutarate aminotransferase, EC 2.6.1.1, 2.6.1.5, 2.6.1.57
   L-Glutamate + Phenylpyruvate => 2-Oxoglutarate + L-Phenylalanine  (cytosol)
   Genes: CTL0005

Glycerophospholipid metabolism
1. sn-Glycerol-3-phosphate:NAD+ 2-oxidoreductase, EC 1.1.1.8, 1.1.1.94
   NADH + H+ + Glycerone-phosphate => NAD + Glycerol-3-phosphate  (cytosol)
   Genes: CTL0083

Glutathione metabolism
1. L-Glutamate:L-cysteine gamma-ligase (ADP-forming), EC 6.3.2.2
   ATP + L-Glutamate + L-Cysteine => ADP + Phosphate + H+ + gamma-Glutamylcysteine  (cytosol)
   Genes: unknown gene
2. gamma-L-Glutamyl-L-cysteine:glycine ligase (ADP-forming), EC 6.3.2.3
   ATP + Glycine + gamma-Glutamylcysteine => ADP + Phosphate + GSH + H+  (cytosol)
   Genes: unknown gene

Tropane, piperidine and pyridine alkaloid biosynthesis
1. L-Lysine:NAD+ 6-oxidoreductase (deaminating), EC 1.4.1.18
   NADH + NH3 + H+ + 2-Aminoadipate 6-semialdehyde => H2O + NAD + L-Lysine  (cytosol)
   Genes: unknown gene
2. L-Lysine:NAD+ 6-oxidoreductase (deaminating), EC 1.4.1.18
   NADH + NH3 + H+ + Allysine => H2O + NAD + L-Lysine  (cytosol)
   Genes: unknown gene

Toluene degradation
1. 4-Hydroxybenzaldehyde:NADP+ oxidoreductase, EC 1.2.1.7
   H2O + NADP + p-Hydroxybenzaldehyde => NADPH + 2 H+ + 4-Hydroxybenzoate  (cytosol)
   Genes: unknown gene

Carbon fixation in photosynthetic organisms
1. 3-phospho-D-glycerate carboxy-lyase (dimerizing; D-ribulose-1,5-bisphosphate-forming), EC 4.1.1.39
   2 H+ + 2 3-Phosphoglycerate => H2O + CO2 + D-Ribulose 1,5-bisphosphate  (cytosol)
   Genes: unknown gene
2. D-Fructose 6-phosphate:D-glyceraldehyde-3-phosphate glycolaldehyde transferase, EC 2.2.1.1
   D-fructose-6-phosphate + Glyceraldehyde3-phosphate => D-Xylulose5-phosphate + D-Erythrose4-phosphate  (cytosol)
   Genes: CTL0119

Biotin metabolism
1. 6-Carboxyhexanoyl-CoA:L-alanine C-carboxyhexanoyltransferase (decarboxylating), EC 2.3.1.47
   L-Alanine + H+ + Pimeloyl-CoA => CoA + CO2 + 8-Amino-7-oxononanoate  (cytosol)
   Genes: CTL0146
2. 7,8-Diaminononanoate:carbon-dioxide cyclo-ligase, EC 6.3.3.3
   ATP + CO2 + 7-8-Diaminononanoate => ADP + Phosphate + 3 H+ + Dethiobiotin  (cytosol)
   Genes: unknown gene

Glycerolipid metabolism
1. glycerol:NAD+ 2-oxidoreductase, EC 1.1.1.6
   NADH + H+ + Glycerone => NAD + Glycerol  (cytosol)
   Genes: unknown gene

D-Alanine metabolism
1. D-AlanineD-Alanine ligase (ADP-forming), EC 6.3.2.4
   ATP + 2 D-Alanine => ADP + Phosphate + H+ + Ala-Ala  (cytosol)
   Genes: CTL0131

One carbon pool by folate
1. 5,6,7,8-Tetrahydrofolate:NAD+ oxidoreductase, EC 1.5.1.3
   NADH + H+ + Dihydrofolate => NAD + Tetrahydrofolate  (cytosol)
   Genes: CTL0876
2. Formate:tetrahydrofolate ligase (ADP-forming), EC 6.3.4.3
   ATP + Formate + Tetrahydrofolate => ADP + Phosphate + 10-Formyltetrahydrofolate  (cytosol)
   Genes: unknown gene

Synthesis and degradation of ketone bodies
1. acetyl-CoA:acetoacetyl-CoA C-acetyltransferase (thioester-hydrolysing, carboxymethyl-forming), EC 2.3.3.10, 4.1.3.5
   H2O + Acetyl-CoA + Acetoacetyl-CoA => CoA + H+ + HMG-CoA  (cytosol)
   Genes: unknown gene

nucleoside and nucleotide degradation (archaea)
1. ribose 1,5-bisphosphate isomerase, EC 5.3.1.29
   2 H+ + D-Ribulose 1,5-bisphosphate => Ribose 1,5-bisphosphate  (cytosol)
   Genes: unknown gene

L-lysine biosynthesis I
1. L-Aspartate-4-semialdehyde hydro-lyase (adding pyruvate and cyclizing), EC 4.2.1.52
   Pyruvate + L-Aspartate4-semialdehyde => 2 H2O + H+ + Dihydrodipicolinate  (cytosol)
   Genes: unknown gene

superpathway of branched chain amino acid biosynthesis
1. ketol-acid reductoisomerase (2-Acetolactate), EC 1.1.1.86
   NADPH + H+ + 2-Aceto-2-hydroxybutanoate => NADP + 2,3-Dihydroxy-3-methylvalerate  (cytosol)
   Genes: unknown gene

beta-Alanine metabolism
1. L-aspartate 1-carboxy-lyase (beta-alanine-forming), EC 4.1.1.11, 4.1.1.15
   L-Aspartate + H+ => CO2 + beta-Alanine  (cytosol)
   Genes: unknown gene

Fatty Acid Degradation
1. Acetyl-CoA:acetyl-CoA C-acetyltransferase, EC 2.3.1.9
   2 Acetyl-CoA => CoA + Acetoacetyl-CoA  (cytosol)
   Genes: unknown gene

Butirosin and neomycin biosynthesis
1. FMNH2:NAD+ oxidoreductase, EC 1.5.1.-, 1.5.1.29, 1.5.1.39
   NADH + FMN + 2 H+ => NAD + FMNH2  (cytosol)
   Genes: unknown gene

NAD/NADH phosphorylation and dephosphorylation
1. ATP:NADH 2'-phosphotransferase, EC 2.7.1.86
   ATP + NADH => NADPH + ADP + H+  (cytosol)
   Genes: unknown gene

superpathway of (Kdo)2-lipid A biosynthesis
1. D-arabinose-5-phosphate aldose-ketose-isomerase, EC 5.3.1.13
   D-Ribulose5-phosphate => D-Arabinose5-phosphate  (cytosol)
   Genes: CTL0656

biotin biosynthesis II
1. L-lysine:8-amino-7-oxononanoate aminotransferase, EC 2.6.1.105
   L-Lysine + 8-Amino-7-oxononanoate => 7-8-Diaminononanoate + Allysine  (cytosol)
   Genes: unknown gene

Alanine, aspartate and glutamate metabolism
1. L-Aspartate ammonia-lyase, EC 3.5.1.38, 4.3.1.1
   NH3 + Fumarate => L-Aspartate  (cytosol)
   Genes: unknown gene

Valine, leucine and isoleucine degradation
1. L-leucine:NAD+ oxidoreductase(deaminating), EC 1.4.1.9
   NADH + NH3 + H+ + 4MOP => H2O + NAD + L-Leucine  (cytosol)
   Genes: CTL0142
2. L-Valine:2-oxoglutarate aminotransferase, EC 2.6.1.42, 2.6.1.6
   L-Glutamate + 3-Methyl-2-oxobutanoate => 2-Oxoglutarate + L-Valine  (cytosol)
   Genes: unknown gene

superpathway of purine nucleotides de novo biosynthesis II
1. glycinamide ribonucleotide transformylase, EC 2.1.2.-
   ATP + Formate + GAR => ADP + Phosphate + H+ + N-Formyl-GAR  (cytosol)
   Genes: unknown gene